Ubiquinone and other terpenoid-quinone biosynthesis in Pseudomonas entomophila (strain L48)
Subsystem of Path2Models BMID000000141579, a genome-scale metabolic model of Pseudomonas entomophila (strain L48). It holds 25 reactions and 32 genes.
The model assigns no subsystems; reactions are grouped by the KEGG pathway of their KEGG reaction, so a group may be only a fragment of its pathway. Arrows are two-way because the pipeline did not curate directions.

1. S-adenosyl-L-methionine:3-(all-trans-octaprenyl)benzene-1,2-diol 2-O-methyltransferase, EC 2.1.1.222, 2.1.1.64
   H(+) + 2-methoxy-6-(all-trans-octaprenyl)phenol + S-adenosyl-L-homocysteine <-> S-adenosyl-L-methionine + 3-(all-trans-octaprenyl)benzene-1,2-diol  (intracellular)
   Genes: ubiG [PSEEN1484] or MetaCyc_GJB8_1393_MONOMER

2. R04987, EC 1.14.13.-
   3-(all-trans-octaprenyl)benzene-1,2-diol + H2O + NADP(+) <-> H(+) + 2-octaprenylphenol + dioxygen + NADPH  (intracellular)
   Genes: ubiB [PSEEN5075] or MetaCyc_GJB8_4816_MONOMER

3. 3-octaprenyl-4-hydroxybenzoate carboxy-lyase, EC 4.1.1.-
   H(+) + 4-hydroxy-3-octaprenylbenzoate <-> CO(2) + 2-octaprenylphenol  (intracellular)
   Genes: ubiX [PSEEN0637] or ubiD [PSEEN5330] or MetaCyc_GJB8_5060_MONOMER

4. 4-hydroxy-3-polyprenylbenzoate carboxy-lyase, EC 4.1.1.-
   H(+) + 4-Hydroxy-3-polyprenylbenzoate <-> CO(2) + 2-Polyprenylphenol  (intracellular)
   Genes: ubiX [PSEEN0637] or ubiD [PSEEN5330]

5. 2-polyprenylphenol,NADPH:oxygen oxidoreductase (6-hydroxylating)
   H2O + NADP(+) + 2-Polyprenyl-6-hydroxyphenol <-> H(+) + dioxygen + 2-Polyprenylphenol + NADPH  (intracellular)
   Genes: ubiB [PSEEN5075]

6. 4-Hydroxyphenylpyruvate:oxygen oxidoreductase (hydroxylating,decarboxylating), EC 1.13.11.27
   CO(2) + homogentisate <-> 3-(4-hydroxyphenyl)pyruvate + dioxygen  (intracellular)
   Genes: quiC [PSEEN2014] or hppD [PSEEN3054] or MetaCyc_GJB8_1910_MONOMER or MetaCyc_GJB8_2897_MONOMER

7. L-tyrosine:2-oxoglutarate aminotransferase, EC 2.6.1.1, 2.6.1.5, 2.6.1.57, 2.6.1.9
   2-oxoglutarate + L-tyrosine zwitterion <-> 3-(4-hydroxyphenyl)pyruvate + L-glutamate  (intracellular)
   Genes: PSEEN_RS18255 [PSEEN3954] or hisC [PSEEN1108] or PSEEN_RS07605 [PSEEN1635] or PSEEN_RS12380 [PSEEN2670] or PSEEN_RS17980 [PSEEN3894]

8. R08775, EC 1.14.13.-
   H2O + NADP(+) + 2-Polyprenyl-3-methyl-5-hydroxy-6-methoxy-1,4-benzoquinone <-> H(+) + dioxygen + NADPH + 2-Polyprenyl-3-methyl-6-methoxy-1,4-benzoquinone  (intracellular)
   Genes: coq7 [PSEEN0455]

9. R08774, EC 2.1.1.201
   S-adenosyl-L-homocysteine + 2-Polyprenyl-3-methyl-6-methoxy-1,4-benzoquinone <-> S-adenosyl-L-methionine + 2-Polyprenyl-6-methoxy-1,4-benzoquinone  (intracellular)
   Genes: ubiE [PSEEN5073]

10. R08773, EC 1.14.13.-
   H2O + 2-Polyprenyl-6-methoxy-1,4-benzoquinone <-> dioxygen + 2-Polyprenyl-6-methoxyphenol  (intracellular)
   Genes: ubiH [PSEEN5314]

11. S-adenosyl-L-methionine:3-polyprenylcatechol 1-O-methyltransferase, EC 2.1.1.222
   H(+) + S-adenosyl-L-homocysteine + 2-Polyprenyl-6-methoxyphenol <-> S-adenosyl-L-methionine + 2-Polyprenyl-6-hydroxyphenol  (intracellular)
   Genes: ubiG [PSEEN1484]

12. R08781, EC 2.1.1.114, 2.1.1.64
   S-adenosyl-L-homocysteine + Ubiquinone <-> S-adenosyl-L-methionine + 2-Polyprenyl-3-methyl-5-hydroxy-6-methoxy-1,4-benzoquinone  (intracellular)
   Genes: ubiG [PSEEN1484]

13. R05614, EC 2.1.1.64
   H(+) + S-adenosyl-L-homocysteine + Ubiquinone-8 <-> S-adenosyl-L-methionine + 5-hydroxy-6-methoxy-3-methyl-2-octaprenyl-1,4-benzoquinone  (intracellular)
   Genes: ubiG [PSEEN1484]

14. R06859, EC 2.1.1.163
   H(+) + Phylloquinone + S-adenosyl-L-homocysteine <-> S-adenosyl-L-methionine + demethylphylloquinone  (intracellular)
   Genes: ubiE [PSEEN5073]

15. S-adenosyl-L-methione:demethylmenaquinone methyltransferase, EC 2.1.1.163
   H(+) + S-adenosyl-L-homocysteine + Menaquinone <-> S-adenosyl-L-methionine + 2-Demethylmenaquinone  (intracellular)
   Genes: ubiE [PSEEN5073]

16. methyltransferase, EC 2.1.1.163, 2.1.1.201
   H(+) + S-adenosyl-L-homocysteine + 2-Octaprenyl-3-methyl-6-methoxy-1,4-benzoquinone <-> S-adenosyl-L-methionine + 6-methoxy-2-octaprenyl-1,4-benzoquinone  (intracellular)
   Genes: ubiE [PSEEN5073]

17. R04989, EC 1.14.13.-
   2-methoxy-6-(all-trans-octaprenyl)phenol + dioxygen + NADPH <-> 6-methoxy-2-octaprenyl-1,4-benzoquinone + H2O + NADP(+)  (intracellular)
   Genes: ubiH [PSEEN5314]

18. R04984, EC 1.14.13.-
   H(+) + H2O + NADP(+) + 2-Hexaprenyl-3-methyl-5-hydroxy-6-methoxy-1,4-benzoquinone <-> H(+) + dioxygen + NADPH + 2-Hexaprenyl-3-methyl-6-methoxy-1,4-benzoquinone  (intracellular)
   Genes: coq7 [PSEEN0455]

19. 4-Hydroxybenzoyl-CoA hydrolase, EC 3.1.2.23
   H2O + 4-hydroxybenzoyl-CoA(4-) <-> H(+) + CoA + 4-hydroxybenzoate  (intracellular)
   Genes: ybgC [PSEEN4091] or MetaCyc_GJB8_325_MONOMER

20. chorismate pyruvate-lyase (4-hydroxybenzoate-forming), EC 4.1.3.40
   4-hydroxybenzoate + pyruvate <-> chorismate(2-)  (intracellular)
   Genes: PSEEN_RS21980 [PSEEN4753] or PSEEN_RS25255 [PSEEN5461] or MetaCyc_GJB8_4517_MONOMER or MetaCyc_GJB8_5183_MONOMER

21. chorismate hydroxymutase, EC 5.4.4.2, 5.4.99.6
   chorismate(2-) <-> isochorismate(2-)  (intracellular)
   Genes: PSEEN_RS11655 [PSEEN2504] or MetaCyc_GJB8_2376_MONOMER

22. Polyisopentenylpyrolinate:4-hydroxybenzoate nonaprenyltransferase, EC 2.5.1.-, 2.5.1.39
   H(+) + diphosphate(3-) + 4-Hydroxy-3-polyprenylbenzoate <-> 4-hydroxybenzoate + all-trans-Polyprenyl diphosphate  (intracellular)
   Genes: ubiA [PSEEN5462]

23. all-trans-octaprenyl-diphosphate:4-hydroxybenzoate 3-octaprenyltransferase, EC 2.5.1.-, 2.5.1.39
   4-hydroxybenzoate + all-trans-Octaprenyl diphosphate <-> diphosphate(3-) + 4-hydroxy-3-octaprenylbenzoate  (intracellular)
   Genes: ubiA [PSEEN5462] or MetaCyc_GJB8_5184_MONOMER

24. NADH:menaquinone oxidoreductase, EC 1.6.5.2
   H(+) + NADH(2-) + Menaquinone <-> NAD(+) + Menaquinol  (intracellular)
   Genes: PSEEN_RS10040 [PSEEN2157] or PSEEN_RS11890 [PSEEN2559] or PSEEN_RS15000 [PSEEN3245]

25. NADH:phylloquinone oxidoreductase, EC 1.6.5.2
   H(+) + NADH(2-) + Phylloquinone <-> phyllohydroquinone + NAD(+)  (intracellular)
   Genes: PSEEN_RS10040 [PSEEN2157] or PSEEN_RS11890 [PSEEN2559] or PSEEN_RS15000 [PSEEN3245]

Genes: ubiG, MetaCyc_GJB8_1393_MONOMER, ubiB, MetaCyc_GJB8_4816_MONOMER, ubiX, ubiD, MetaCyc_GJB8_5060_MONOMER, PSEEN_RS21980, PSEEN_RS25255, MetaCyc_GJB8_4517_MONOMER, MetaCyc_GJB8_5183_MONOMER, PSEEN_RS11655, MetaCyc_GJB8_2376_MONOMER, ybgC, MetaCyc_GJB8_325_MONOMER, quiC, hppD, MetaCyc_GJB8_1910_MONOMER, MetaCyc_GJB8_2897_MONOMER, ubiA, MetaCyc_GJB8_5184_MONOMER, ubiE, coq7, ubiH, PSEEN_RS10040, PSEEN_RS11890, PSEEN_RS15000, PSEEN_RS18255, hisC, PSEEN_RS07605, PSEEN_RS12380, PSEEN_RS17980